TBepi3207 (joshamilton/Hamilton_acI_2017): Reactions with no subsystem (part 1 of 2)
Organism: an organism or community that the file does not name
181 reactions and 70 genes.

1. aminopeptidase
   met-L-ala-L <-> L-Alanine + L-Methionine  (cytosol)
   Genes: TBepi3207_CDS_2203 or TBepi3207_CDS_2506 or TBepi3207_CDS_2213 or TBepi3207_CDS_2132

2. aminopeptidase
   ala-L-Thr-L <-> L-Alanine + L-Threonine  (cytosol)
   Genes: TBepi3207_CDS_2203 or TBepi3207_CDS_2132 or TBepi3207_CDS_2506 or TBepi3207_CDS_2213

3. aminopeptidase
   ala-L-glu-L <-> L-Glutamate + L-Alanine  (cytosol)
   Genes: TBepi3207_CDS_2203 or TBepi3207_CDS_2132 or TBepi3207_CDS_2506 or TBepi3207_CDS_2213

4. aminopeptidase
   gly-glu-L <-> L-Glutamate + Glycine  (cytosol)
   Genes: TBepi3207_CDS_2203 or TBepi3207_CDS_2132 or TBepi3207_CDS_2506 or TBepi3207_CDS_2213

5. 10-Formyltetrahydrofolate:L-glutamate ligase (ADP-forming), EC 6.3.2.12, 6.3.2.17
   L-Glutamate + 10-Formyltetrahydrofolate -> 10-Formyl-THF-L-glutamate  (cytosol)
   Genes: TBepi3207_CDS_1808 and TBepi3207_CDS_1808

6. aminopeptidase, EC 3.4.13.18
   gly-asp-L <-> Glycine + L-Aspartate  (cytosol)
   Genes: TBepi3207_CDS_2203 or TBepi3207_CDS_2132 or TBepi3207_CDS_2506 or TBepi3207_CDS_2213

7. Gly-Cys aminopeptidase, EC 3.4.11.2
   Gly-Cys <-> Glycine + L-Cysteine  (cytosol)
   Genes: TBepi3207_CDS_2203 or TBepi3207_CDS_2132 or TBepi3207_CDS_2506 or TBepi3207_CDS_2213

8. aminopeptidase
   gly-asn-L <-> Glycine + L-Asparagine  (cytosol)
   Genes: TBepi3207_CDS_2203 or TBepi3207_CDS_2132 or TBepi3207_CDS_2506 or TBepi3207_CDS_2213

9. Gly-Leu aminopeptidase, EC 3.4.11.2
   Gly-Leu <-> Glycine + L-Leucine  (cytosol)
   Genes: TBepi3207_CDS_2203 or TBepi3207_CDS_2132 or TBepi3207_CDS_2506 or TBepi3207_CDS_2213

10. aminopeptidase, EC 3.4.13.18
   L-alanylglycine <-> Glycine + L-Alanine  (cytosol)
   Genes: TBepi3207_CDS_2203 or TBepi3207_CDS_2132 or TBepi3207_CDS_2506 or TBepi3207_CDS_2213

11. aminopeptidase, EC 3.4.13.18
   Gly-Gln <-> Glycine + L-Glutamine  (cytosol)
   Genes: TBepi3207_CDS_2203 or TBepi3207_CDS_2132 or TBepi3207_CDS_2506 or TBepi3207_CDS_2213

12. Gly-Phe aminopeptidase, EC 3.4.11.2
   Gly-Phe <-> Glycine + L-Phenylalanine  (cytosol)
   Genes: TBepi3207_CDS_2203 or TBepi3207_CDS_2132 or TBepi3207_CDS_2506 or TBepi3207_CDS_2213

13. Gly-Try aminopeptidase, EC 3.4.11.2
   Gly-Tyr <-> Glycine + L-Tyrosine  (cytosol)
   Genes: TBepi3207_CDS_2203 or TBepi3207_CDS_2132 or TBepi3207_CDS_2506 or TBepi3207_CDS_2213

14. aminopeptidase, EC 3.4.13.18
   Gly-Met <-> Glycine + L-Methionine  (cytosol)
   Genes: TBepi3207_CDS_2203 or TBepi3207_CDS_2132 or TBepi3207_CDS_2506 or TBepi3207_CDS_2213

15. thiazole phosphate synthesis
   L-Tyrosine + L-Cysteine + 1-deoxy-D-xylulose5-phosphate -> L-Alanine + 4-Methyl-5--2-phosphoethyl-thiazole + 4-Hydroxy-benzylalcohol  (cytosol)
   Genes: TBepi3207_CDS_2289 and unknown gene and TBepi3207_CDS_2363 and unknown genes

16. aminopeptidase, EC 3.4.13.18
   ala-L-asp-L <-> L-Alanine + L-Aspartate  (cytosol)
   Genes: TBepi3207_CDS_2203 or TBepi3207_CDS_2132 or TBepi3207_CDS_2506 or TBepi3207_CDS_2213

17. aminopeptidase, EC 3.4.13.18
   Ala-His <-> L-Alanine + L-Histidine  (cytosol)
   Genes: TBepi3207_CDS_2203 or TBepi3207_CDS_2132 or TBepi3207_CDS_2506 or TBepi3207_CDS_2213

18. aminopeptidase, EC 3.4.13.18
   Ala-Gln <-> L-Alanine + L-Glutamine  (cytosol)
   Genes: TBepi3207_CDS_2203 or TBepi3207_CDS_2132 or TBepi3207_CDS_2506 or TBepi3207_CDS_2213

19. O-Succinyl-L-homoserine succinate-lyase (adding cysteine), EC 2.5.1.48
   Succinate + Cystathionine <-> L-Cysteine + O-Succinyl-L-homoserine  (cytosol)
   Genes: TBepi3207_CDS_1646

20. isopentadecanoyl-lipoteichoic acid synthesis (n=24), linked, glucose substituted, EC 2.4.1.52
   24 UDP-glucose + Isopentadecanoyllipoteichoic acid (n=24), linked, unsubstituted <-> 24 UDP + Isopentadecanoyllipoteichoic acid (n=24), linked, glucose substituted  (cytosol)
   Genes: TBepi3207_CDS_1371

21. aldehyde dehydrogenase (glyoxylate, NAD)
   Glyoxalate <-> Oxalate  (cytosol)
   Genes: TBepi3207_CDS_2019 or TBepi3207_CDS_2332 or TBepi3207_CDS_2331 or TBepi3207_CDS_1740

22. 10-methyl-trans-undec-2-enoyl-ACP:NAD+ oxidoreductase (A-specific), EC 1.3.1.0
   10-methyl-trans-undec-2-enoyl-ACP -> 10-methyl-undecanoyl-ACP  (cytosol)
   Genes: TBepi3207_CDS_1460

23. 10-methyl-undecanoyl-ACP:malonyl-[acyl-carrier-protein] C-acyltransferase (decarboxylating), EC 2.3.1.0
   Malonyl-acyl-carrierprotein- + 10-methyl-undecanoyl-ACP -> ACP + 12-methyl-3-oxo-tridecanoyl-ACP  (cytosol)
   Genes: TBepi3207_CDS_2358 and TBepi3207_CDS_2356

24. 2-methylpropionyl-CoA:[acyl-carrier-protein] transferase, EC 2.3.1.0
   Isobutyryl-CoA + ACP <-> isobutyryl-ACP  (cytosol)
   Genes: TBepi3207_CDS_2359

25. 2-methylpropionyl-ACP:malonyl-[acyl-carrier-protein] C-acyltransferase (decarboxylating), EC 2.3.1.0
   Malonyl-acyl-carrierprotein- + isobutyryl-ACP -> ACP + 4-methyl-3-oxo-pentanoyl-ACP  (cytosol)
   Genes: TBepi3207_CDS_2358 and TBepi3207_CDS_2356

26. 13-methyl-tetra-decanoyl-ACP:[acyl-carrier-protein] transferase, EC 2.3.1.0
   13-methyl-tetra-decanoyl-ACP <-> fa3coa + ACP  (cytosol)
   Genes: TBepi3207_CDS_2359

27. isopentadecanoyl-1-acylglycerol-3-phosphate O-acyltransferase, EC 2.3.1.51
   fa3coa + 1-isopentadecanoyl-sn-glycerol 3-phosphate -> 1,2-diisopentadecanoyl-sn-glycerol 3-phosphate  (cytosol)
   Genes: TBepi3207_CDS_2039 or TBepi3207_CDS_2140 or TBepi3207_CDS_2051

28. 14-methyl-hexa-decanoyl-ACP:[acyl-carrier-protein] transferase, EC 2.3.1.0
   14-methyl-hexa-decanoyl-ACP <-> fa12coa + ACP  (cytosol)
   Genes: TBepi3207_CDS_2359

29. anteisoheptadecanoyl-1-acylglycerol-3-phosphate O-acyltransferase, EC 2.3.1.51
   fa12coa + 1-anteisoheptadecanoyl-sn-glycerol 3-phosphate -> 1,2-dianteisoheptadecanoyl-sn-glycerol 3-phosphate  (cytosol)
   Genes: TBepi3207_CDS_2039 or TBepi3207_CDS_2140 or TBepi3207_CDS_2051

30. stearyl-ACP:[acyl-carrier-protein] transferase, EC 2.3.1.3
   Octodecanoyl-ACP <-> strcoa + ACP  (cytosol)
   Genes: TBepi3207_CDS_2359

31. stearoyl-1-acylglycerol-3-phosphate O-acyltransferase, EC 2.3.1.51
   strcoa + 1-octadecanoyl-sn-glycerol 3-phosphate -> 1,2-dioctadecanoyl-sn-glycerol 3-phosphate  (cytosol)
   Genes: TBepi3207_CDS_2039 or TBepi3207_CDS_2140 or TBepi3207_CDS_2051

32. 3-methylbutanoyl-CoA:[acyl-carrier-protein] transferase, EC 2.3.1.0
   Isovaleryl-CoA + ACP <-> isovaleryl-ACP  (cytosol)
   Genes: TBepi3207_CDS_2359

33. 3-methylbutanoyl-ACP:malonyl-[acyl-carrier-protein] C-acyltransferase (decarboxylating), EC 2.3.1.0
   Malonyl-acyl-carrierprotein- + isovaleryl-ACP -> ACP + 5-methyl-3-oxo-hexanoyl-ACP  (cytosol)
   Genes: TBepi3207_CDS_2358 and TBepi3207_CDS_2356

34. 14-methyl-pentadecanoyl-ACP:[acyl-carrier-protein] transferase, EC 2.3.1.0
   14-methyl-pentadecanoyl-ACP <-> fa6coa + ACP  (cytosol)
   Genes: TBepi3207_CDS_2359

35. isohexadecanoyl-1-acylglycerol-3-phosphate O-acyltransferase, EC 2.3.1.51
   fa6coa + 1-isohexadecanoyl-sn-glycerol 3-phosphate -> 1,2-diisohexadecanoyl-sn-glycerol 3-phosphate  (cytosol)
   Genes: TBepi3207_CDS_2039 or TBepi3207_CDS_2140 or TBepi3207_CDS_2051

36. 12-methyl-tridecanoyl-ACP:[acyl-carrier-protein] transferase, EC 2.3.1.0
   12-methyl-tridecanoyl-ACP <-> fa1coa + ACP  (cytosol)
   Genes: TBepi3207_CDS_2359

37. isotetradecanoyl-1-acylglycerol-3-phosphate O-acyltransferase, EC 2.3.1.51
   fa1coa + 1-isotetradecanoyl-sn-glycerol 3-phosphate -> 1,2-diisotetradecanoyl-sn-glycerol 3-phosphate  (cytosol)
   Genes: TBepi3207_CDS_2039 or TBepi3207_CDS_2140 or TBepi3207_CDS_2051

38. 12-methyl-tetra-decanoyl-ACP:[acyl-carrier-protein] transferase, EC 2.3.1.0
   12-methyl-tetra-decanoyl-ACP <-> fa4coa + ACP  (cytosol)
   Genes: TBepi3207_CDS_2359

39. anteisopentadecanoyl-1-acylglycerol-3-phosphate O-acyltransferase, EC 2.3.1.51
   fa4coa + 1-anteisopentadecanoyl-sn-glycerol 3-phosphate -> 1,2-dianteisopentadecanoyl-sn-glycerol 3-phosphate  (cytosol)
   Genes: TBepi3207_CDS_2039 or TBepi3207_CDS_2140 or TBepi3207_CDS_2051

40. 2-methylbutanoyl-CoA:[acyl-carrier-protein] transferase, EC 2.3.1.0
   2-Methylbutyryl-CoA + ACP <-> 2-methylbutyryl-ACP  (cytosol)
   Genes: TBepi3207_CDS_2359

41. 4-methyl-3-oxo-hexanoyl-ACP:malonyl-[acyl-carrier-protein] C-acyltransferase (decarboxylating), EC 2.3.1.0
   Malonyl-acyl-carrierprotein- + 2-methylbutyryl-ACP -> ACP + 4-methyl-3-oxo-hexanoyl-ACP  (cytosol)
   Genes: TBepi3207_CDS_2358 and TBepi3207_CDS_2356

42. tetradecanoyl-ACP:[acyl-carrier-protein] transferase
   Myristoyl-ACP <-> Myristoyl-CoA + ACP  (cytosol)
   Genes: TBepi3207_CDS_2359

43. myristoyl-1-acylglycerol-3-phosphate O-acyltransferase, EC 2.3.1.51
   Myristoyl-CoA + 1-tetradecanoyl-sn-glycerol 3-phosphate -> 1,2-ditetradecanoyl-sn-glycerol 3-phosphate  (cytosol)
   Genes: TBepi3207_CDS_2039 or TBepi3207_CDS_2140 or TBepi3207_CDS_2051

44. 15-methyl-hexa-decanoyl-ACP:[acyl-carrier-protein] transferase, EC 2.3.1.0
   15-methyl-hexa-decanoyl-ACP <-> fa11coa + ACP  (cytosol)
   Genes: TBepi3207_CDS_2359

45. isoheptadecanoyl-1-acylglycerol-3-phosphate O-acyltransferase, EC 2.3.1.51
   fa11coa + 1-isoheptadecanoyl-sn-glycerol 3-phosphate -> 1,2-diisoheptadecanoyl-sn-glycerol 3-phosphate  (cytosol)
   Genes: TBepi3207_CDS_2039 or TBepi3207_CDS_2140 or TBepi3207_CDS_2051

46. 4-methyl-3-oxo-hexanoyl-ACP:NADP+ oxidoreductase, EC 1.1.1.0
   4-methyl-3-oxo-hexanoyl-ACP <-> 4-methyl-3-hydroxy-hexanoyl-ACP  (cytosol)
   Genes: TBepi3207_CDS_2078 or TBepi3207_CDS_1461 or TBepi3207_CDS_2568 or TBepi3207_CDS_2445

47. 5-methyl-3-oxo-hexanoyl-ACP:NADP+ oxidoreductase, EC 1.1.1.0
   5-methyl-3-oxo-hexanoyl-ACP <-> 5-methyl-3-hydroxy-hexanoyl-ACP  (cytosol)
   Genes: TBepi3207_CDS_2078 or TBepi3207_CDS_1461 or TBepi3207_CDS_2568 or TBepi3207_CDS_2445

48. 4-methyl-3-oxo-pentanoyl-ACP:NADP+ oxidoreductase, EC 1.1.1.0
   4-methyl-3-oxo-pentanoyl-ACP <-> 4-methyl-3-hydroxy-pentanoyl-ACP  (cytosol)
   Genes: TBepi3207_CDS_2078 or TBepi3207_CDS_1461 or TBepi3207_CDS_2568 or TBepi3207_CDS_2445

49. 12-methyl-3-oxo-tridecanoyl-ACP:NADP+ oxidoreductase, EC 1.1.1.0
   12-methyl-3-oxo-tridecanoyl-ACP <-> 12-methyl-3-hydroxy-tridecanoyl-ACP  (cytosol)
   Genes: TBepi3207_CDS_2078 or TBepi3207_CDS_1461 or TBepi3207_CDS_2568 or TBepi3207_CDS_2445

50. NCAIR synthetase and NCAIR mutase
   AIR -> 5'-Phosphoribosyl-4-carboxy-5-aminoimidazole  (cytosol)
   Genes: TBepi3207_CDS_2345 and TBepi3207_CDS_2344

51. Poly(glycerol-phosphate) alpha-glucosyltransferase, EC 2.4.1.52
   45 UDP-glucose + Prenol-45n teichoic acid <-> 45 UDP + Prenol-45n teichoic acid-glucose substituted  (cytosol)
   Genes: TBepi3207_CDS_1371

52. 3-Oxooctodecanoyl-ACP:malonyl-[acyl-carrier-protein] C-acyltransferase (decarboxylating), EC 2.3.1.0
   hexadecanoyl-acp + Malonyl-acyl-carrierprotein- -> ACP + 3-Oxooctodecanoyl-ACP  (cytosol)
   Genes: TBepi3207_CDS_2358 and TBepi3207_CDS_2356

53. 3-Hydroxyoctodecanoyl-ACP:NADP+ oxidoreductase, EC 1.1.1.0
   3-Oxooctodecanoyl-ACP <-> 3-Hydroxyoctodecanoyl-ACP  (cytosol)
   Genes: TBepi3207_CDS_2078 or TBepi3207_CDS_1461 or TBepi3207_CDS_2568 or TBepi3207_CDS_2445

54. 2-Methyl-3-oxopropanoate:NAD+ oxidoreductase (CoA-propanoylating), EC 1.2.1.27
   3-Oxo-2-methylpropanoate <-> Propionyl-CoA  (cytosol)
   Genes: TBepi3207_CDS_1491

55. cysteine synthase (Thiosulfate), EC 2.5.1.47, 2.5.1.49
   H2S2O3 + O-Acetyl-L-serine + trdrd -> Acetate + L-Cysteine + trdox  (cytosol)
   Genes: TBepi3207_CDS_1505 or TBepi3207_CDS_1927

56. 12-methyl-trans-tetra-dec-2-enoyl-ACP:NAD+ oxidoreductase (A-specific), EC 1.3.1.0
   12-methyl-trans-tetra-dec-2-enoyl-ACP -> 12-methyl-tetra-decanoyl-ACP  (cytosol)
   Genes: TBepi3207_CDS_1460

57. 12-methyl-tetra-decanoyl-ACP:malonyl-[acyl-carrier-protein] C-acyltransferase (decarboxylating), EC 2.3.1.0
   Malonyl-acyl-carrierprotein- + 12-methyl-tetra-decanoyl-ACP -> ACP + 14-methyl-3-oxo-hexa-decanoyl-ACP  (cytosol)
   Genes: TBepi3207_CDS_2358 and TBepi3207_CDS_2356

58. 14-methyl-3-oxo-hexa-decanoyl-ACP:NADP+ oxidoreductase, EC 1.1.1.0
   14-methyl-3-oxo-hexa-decanoyl-ACP <-> 14-methyl-3-hydroxy-hexa-decanoyl-ACP  (cytosol)
   Genes: TBepi3207_CDS_2078 or TBepi3207_CDS_1461 or TBepi3207_CDS_2568 or TBepi3207_CDS_2445

59. myristoyl-lipoteichoic acid synthesis (n=24), linked, N-acetylglucosamine substituted, EC 2.7.8.-
   24 UDP-N-acetylglucosamine + Myristoyllipoteichoic acid (n=24), linked, unsubstituted <-> 24 UDP + Myristoyllipoteichoic acid (n=24), linked, N-acetyl-D-glucosamine  (cytosol)
   Genes: TBepi3207_CDS_2023 or TBepi3207_CDS_1828

60. FACOAL150(ISO), EC 6.2.1.3
   fa3 -> fa3coa  (cytosol)
   Genes: TBepi3207_CDS_1374

61. Undecaprenyl-diphospho-N-acetylmuramoyl-(N-acetylglucosamine)-, EC 6.3.1.2
   Undecaprenyl-diphospho-N-acetylmuramoyl--N-acetylglucosamine-L-ala-D-glu-meso-2-6-diaminopimeloyl-D-ala-D-ala -> Undecaprenyl-diphospho-N-acetylmuramoyl-(N-acetylglucosamine)-L-alanyl-D-glutaminyl-meso-2,6-diaminopimeloyl-D-alanyl-D-alanine  (cytosol)
   Genes: TBepi3207_CDS_2143

62. anteisoheptadecanoyl-lipoteichoic acid synthesis (n=24), linked, glucose substituted, EC 2.4.1.52
   24 UDP-glucose + Anteisoheptadecanoyllipoteichoic acid (n=24), linked, unsubstituted <-> 24 UDP + Anteisoheptadecanoyllipoteichoic acid (n=24), linked, glucose substituted  (cytosol)
   Genes: TBepi3207_CDS_1371

63. anteisoheptadecanoyl-lipoteichoic acid synthesis (n=24), linked, N-acetylglucosamine substituted, EC 2.7.8.-
   24 UDP-N-acetylglucosamine + Anteisoheptadecanoyllipoteichoic acid (n=24), linked, unsubstituted <-> 24 UDP + Anteisoheptadecanoyllipoteichoic acid (n=24), linked, N-acetyl-D-glucosamine  (cytosol)
   Genes: TBepi3207_CDS_2023 or TBepi3207_CDS_1828

64. trans-Octodec-2-enoyl-ACP:NAD+ oxidoreductase (A-specific), EC 1.3.1.0
   trans-Octodec-2-enoyl-ACP -> Octodecanoyl-ACP  (cytosol)
   Genes: TBepi3207_CDS_1460

65. 13-methyl-trans-tetra-dec-2-enoyl-ACP:NAD+ oxidoreductase (A-specific), EC 1.3.1.0
   13-methyl-trans-tetra-dec-2-enoyl-ACP -> 13-methyl-tetra-decanoyl-ACP  (cytosol)
   Genes: TBepi3207_CDS_1460

66. 13-methyl-tetra-decanoyl-ACP:malonyl-[acyl-carrier-protein] C-acyltransferase (decarboxylating), EC 2.3.1.0
   Malonyl-acyl-carrierprotein- + 13-methyl-tetra-decanoyl-ACP -> ACP + 15-methyl-3-oxo-hexa-decanoyl-ACP  (cytosol)
   Genes: TBepi3207_CDS_2358 and TBepi3207_CDS_2356

67. 15-methyl-3-oxo-hexa-decanoyl-ACP:NADP+ oxidoreductase, EC 1.1.1.0
   15-methyl-3-oxo-hexa-decanoyl-ACP <-> 15-methyl-3-hydroxy-hexa-decanoyl-ACP  (cytosol)
   Genes: TBepi3207_CDS_2078 or TBepi3207_CDS_1461 or TBepi3207_CDS_2568 or TBepi3207_CDS_2445

68. 1-octadec-7-enoyl-sn-glycerol 3-phosphate O-acyltransferase (n-C18:1), EC 2.3.1.51
   Octadecenoyl-ACP + 1-octadec-11-enoyl-sn-glycerol 3-phosphate -> ACP + 1,2-dioctadec-11-enoyl-sn-glycerol 3-phosphate  (cytosol)
   Genes: TBepi3207_CDS_2039 or TBepi3207_CDS_2140 or TBepi3207_CDS_2051

69. 6-methyl-trans-oct-2-enoyl-ACP:NAD+ oxidoreductase (A-specific), EC 1.3.1.0
   6-methyl-trans-oct-2-enoyl-ACP -> 6-methyl-octanoyl-ACP  (cytosol)
   Genes: TBepi3207_CDS_1460

70. 6-methyl-octanoyl-ACP:malonyl-[acyl-carrier-protein] C-acyltransferase (decarboxylating), EC 2.3.1.0
   Malonyl-acyl-carrierprotein- + 6-methyl-octanoyl-ACP -> ACP + 8-methyl-3-oxo-decanoyl-ACP  (cytosol)
   Genes: TBepi3207_CDS_2358 and TBepi3207_CDS_2356

71. 8-methyl-3-oxo-decanoyl-ACP:NADP+ oxidoreductase, EC 1.1.1.0
   8-methyl-3-oxo-decanoyl-ACP <-> 8-methyl-3-hydroxy-decanoyl-ACP  (cytosol)
   Genes: TBepi3207_CDS_2078 or TBepi3207_CDS_1461 or TBepi3207_CDS_2568 or TBepi3207_CDS_2445

72. anteisopentadecanoyl-lipoteichoic acid synthesis (n=24), linked, glucose substituted, EC 2.4.1.52
   24 UDP-glucose + Anteisopentadecanoyllipoteichoic acid (n=24), linked, unsubstituted <-> 24 UDP + Anteisopentadecanoyllipoteichoic acid (n=24), linked, glucose substituted  (cytosol)
   Genes: TBepi3207_CDS_1371

73. 1-tetradecanoyl-sn-glycerol 3-phosphate O-acyltransferase (n-C12:0), EC 2.3.1.51
   Dodecanoyl-ACP + 1-dodecanoyl-sn-glycerol 3-phosphate -> ACP + 1,2-didodecanoyl-sn-glycerol 3-phosphate  (cytosol)
   Genes: TBepi3207_CDS_2039 or TBepi3207_CDS_2140 or TBepi3207_CDS_2051

74. 10-methyl-trans-dodec-2-enoyl-ACP:NAD+ oxidoreductase (A-specific), EC 1.3.1.0
   10-methyl-trans-dodec-2-enoyl-ACP -> 10-methyl-dodecanoyl-ACP  (cytosol)
   Genes: TBepi3207_CDS_1460

75. 10-methyl-dodecanoyl-ACP:malonyl-[acyl-carrier-protein] C-acyltransferase (decarboxylating), EC 2.3.1.0
   Malonyl-acyl-carrierprotein- + 10-methyl-dodecanoyl-ACP -> ACP + 12-methyl-3-oxo-tetra-decanoyl-ACP  (cytosol)
   Genes: TBepi3207_CDS_2358 and TBepi3207_CDS_2356

76. 12-methyl-3-oxo-tetra-decanoyl-ACP:NADP+ oxidoreductase, EC 1.1.1.0
   12-methyl-3-oxo-tetra-decanoyl-ACP <-> 12-methyl-3-hydroxy-tetra-decanoyl-ACP  (cytosol)
   Genes: TBepi3207_CDS_2078 or TBepi3207_CDS_1461 or TBepi3207_CDS_2568 or TBepi3207_CDS_2445

77. Glycerophosphodiester phosphodiesterase (Glycerophosphoglycerol), EC 3.1.4.46
   Glycerophosphoglycerol -> Glycerol-3-phosphate + Glycerol  (cytosol)
   Genes: TBepi3207_CDS_1069

78. isoheptadecanoyl-CDPdiacylglycerol:sn-glycerol-3-phosphate 3-phosphatidyltransferase, EC 2.7.8.5
   Glycerol-3-phosphate + CDP-1,2-diisoheptadecanoylglycerol <-> CMP + Diisoheptadecanoylphosphatidylglycerophosphate  (cytosol)
   Genes: TBepi3207_CDS_1435 or TBepi3207_CDS_2553 or TBepi3207_CDS_1322

79. Phosphatidylglycerol synthase (n-C16:0), EC 2.7.8.5
   Glycerol-3-phosphate + CDP-1,2-dihexadecanoylglycerol <-> CMP + Phosphatidylglycerophosphate dihexadecanoyl  (cytosol)
   Genes: TBepi3207_CDS_1435 or TBepi3207_CDS_2553 or TBepi3207_CDS_1322

80. anteisopentadecanoyl-CDPdiacylglycerol:sn-glycerol-3-phosphate 3-phosphatidyltransferase, EC 2.7.8.5
   Glycerol-3-phosphate + CDP-1,2-dianteisopentadecanoylglycerol <-> CMP + Dianteisopentadecanoylphosphatidylglycerophosphate  (cytosol)
   Genes: TBepi3207_CDS_1435 or TBepi3207_CDS_2553 or TBepi3207_CDS_1322

81. Phosphatidylglycerol synthase (n-C18:1), EC 2.7.8.5
   Glycerol-3-phosphate + CDP-1,2-dioctadec-11-enoylglycerol <-> CMP + Phosphatidylglycerophosphate dioctadec-11-enoyl  (cytosol)
   Genes: TBepi3207_CDS_1435 or TBepi3207_CDS_2553 or TBepi3207_CDS_1322

82. Phosphatidylglycerol synthase (n-C14:1), EC 2.7.8.5
   Glycerol-3-phosphate + CDP-1,2-ditetradec-7-enoylglycerol <-> CMP + Phosphatidylglycerophosphate ditetradec-7-enoyl  (cytosol)
   Genes: TBepi3207_CDS_1435 or TBepi3207_CDS_2553 or TBepi3207_CDS_1322

83. Phosphatidylglycerol synthase (n-C18:0), EC 2.7.8.5
   Glycerol-3-phosphate + CDP-1,2-dioctadecanoylglycerol <-> CMP + Phosphatidylglycerophosphate dioctadecanoyl  (cytosol)
   Genes: TBepi3207_CDS_1435 or TBepi3207_CDS_2553 or TBepi3207_CDS_1322

84. isohexadecanoyl-CDPdiacylglycerol:sn-glycerol-3-phosphate 3-phosphatidyltransferase, EC 2.7.8.5
   Glycerol-3-phosphate + CDP-1,2-diisohexadecanoylglycerol <-> CMP + Diisohexadecanoylphosphatidylglycerophosphate  (cytosol)
   Genes: TBepi3207_CDS_1435 or TBepi3207_CDS_2553 or TBepi3207_CDS_1322

85. Phosphatidylglycerol synthase (n-C12:0), EC 2.7.8.5
   Glycerol-3-phosphate + CDP-1,2-didodecanoylglycerol <-> CMP + Phosphatidylglycerophosphate didodecanoyl  (cytosol)
   Genes: TBepi3207_CDS_1435 or TBepi3207_CDS_2553 or TBepi3207_CDS_1322

86. isotetradecanoyl-CDPdiacylglycerol:sn-glycerol-3-phosphate 3-phosphatidyltransferase, EC 2.7.8.5
   Glycerol-3-phosphate + CDP-1,2-diisotetradecanoylglycerol <-> CMP + Diisotetradecanoylphosphatidylglycerophosphate  (cytosol)
   Genes: TBepi3207_CDS_1435 or TBepi3207_CDS_2553 or TBepi3207_CDS_1322

87. Phosphatidylglycerol synthase (n-C16:1), EC 2.7.8.5
   Glycerol-3-phosphate + CDP-1,2-dihexadec-9-enoylglycerol <-> CMP + Phosphatidylglycerophosphate dihexadec-9-enoyl  (cytosol)
   Genes: TBepi3207_CDS_1435 or TBepi3207_CDS_2553 or TBepi3207_CDS_1322

88. Phosphatidylglycerol synthase (n-C14:0), EC 2.7.8.5
   Glycerol-3-phosphate + CDP-1,2-ditetradecanoylglycerol <-> CMP + Phosphatidylglycerophosphate ditetradecanoyl  (cytosol)
   Genes: TBepi3207_CDS_1435 or TBepi3207_CDS_2553 or TBepi3207_CDS_1322

89. isopentadecanoyl-CDPdiacylglycerol:sn-glycerol-3-phosphate 3-phosphatidyltransferase, EC 2.7.8.5
   Glycerol-3-phosphate + CDP-1,2-diisopentadecanoylglycerol <-> CMP + Diisopentadecanoylphosphatidylglycerophosphate  (cytosol)
   Genes: TBepi3207_CDS_1435 or TBepi3207_CDS_2553 or TBepi3207_CDS_1322